Nicotinate and nicotinamide metabolism in Gardnerella vaginalis
Subsystem of 2702.514 (emmamglass/ProbioticsAndWomensHealth), a genome-scale metabolic model of Gardnerella vaginalis. It holds 12 reactions and 13 genes.
The model file names no subsystems; reactions are grouped by the subsystem or pathway that their identifiers have in BiGG, VMH, KEGG or MetaCyc, so a group may be only a fragment of its pathway.
Gene identifiers with a prefix, such as gvg:HMPREF0421_20594, appear to be sequence matches in KEGG and can belong to other species.

1. Rxnbwi-19.X, EC 2.7.1.23
   ATP + NAD ⇌ NADP + ADP + H+  (cytosol)
   Genes: gvg:HMPREF0421_20594

2. NAD diphosphatase, EC 3.6.1.22, 3.6.1.9
   H2O + NAD → Nicotinamide ribonucleotide + AMP + 2 H+  (cytosol)
   Genes: poc:NCTC13071_01717

3. Atp:Nicotinamide-Nucleotide Adenylyltransferase, Nucleus, EC 2.7.7.1, 2.7.7.18
   ATP + Nicotinamide ribonucleotide ⇌ NAD + PPi  (cytosol)
   Genes: mul:MUL_3692 or gvh:HMPREF9231_0707

4. Nicotinamide ribonucleotide phosphohydrolase, EC 3.1.3.5
   H2O + Nicotinamide ribonucleotide ⇌ Phosphate + N-Ribosylnicotinamide  (cytosol)
   Genes: bih:BIP78_1623

5. N-ribosylnicotinamide ribohydrolase, EC 3.2.2.-, 3.2.2.1
   N-Ribosylnicotinamide + H2O → Nicotinamide + beta-D-Ribofuranose + H+  (cytosol)
   Genes: gvg:HMPREF0421_21146 or gvh:HMPREF9231_1032 or tta:Theth_1215

6. Nicotinamidase, EC 3.5.1.19, 3.5.1.4
   H2O + Nicotinamide ⇌ NH3 + Niacin  (cytosol)
   Genes: tep:TepRe1_1603

7. Nicotinate Phosphoribosyltransferase, EC 2.4.2.11
   Nicotinate ribonucleotide + PPi ⇌ PRPP + Niacin  (cytosol)
   Genes: aaxa:NCTC10138_01451 or gvh:HMPREF9231_0401

8. Nicotinamide-D-ribonucleotide amidohydrolase, EC 3.5.1.42
   H2O + Nicotinamide ribonucleotide ⇌ NH3 + Nicotinate ribonucleotide  (cytosol)
   Genes: gvg:HMPREF0421_20869

9. Deamino-NAD+ nucleotidohydrolase, EC 3.6.1.22, 3.6.1.9
   Deamido-NAD + H2O ⇌ AMP + 2 H+ + Nicotinate ribonucleotide  (cytosol)
   Genes: poc:NCTC13071_01717

10. Atp:Nicotinamide-Nucleotide Adenylyltransferase, Nucleus, EC 2.7.7.1, 2.7.7.18
   ATP + Nicotinate ribonucleotide → PPi + Deamido-NAD  (cytosol)
   Genes: mul:MUL_3692 or gvh:HMPREF9231_0707

11. Nad(+) Synthase (Glutamine-Hydrolysing), EC 6.3.5.1
   H2O + ATP + L-Glutamine + Deamido-NAD → NAD + PPi + AMP + L-Glutamate + 2 H+  (cytosol)
   Genes: gvg:HMPREF0421_20632

12. Nicotinate D-ribonucleotide phosphohydrolase, EC 3.1.3.5
   H2O + Nicotinate ribonucleotide → Nicotinate D-ribonucleoside + Phosphate  (cytosol)
   Genes: bih:BIP78_1623

Genes: aaxa:NCTC10138_01451, gvh:HMPREF9231_0401, gvg:HMPREF0421_21146, gvh:HMPREF9231_1032, tta:Theth_1215, gvg:HMPREF0421_20594, poc:NCTC13071_01717, gvg:HMPREF0421_20632, mul:MUL_3692, gvh:HMPREF9231_0707, tep:TepRe1_1603, bih:BIP78_1623, gvg:HMPREF0421_20869